Achromobacter xylosoxidans GCA_001299415.1 (cristalzucsd/Achromobacter_xylosoxidans), a genome-scale metabolic model of Achromobacter xylosoxidans: subsystems with one or two reactions
The model file names no subsystems; reactions are grouped by the subsystem or pathway that their identifiers have in BiGG, VMH, KEGG or MetaCyc, so a group may be only a fragment of its pathway.

1. HCO3 equilibration reaction, EC 4.2.1.1
   H2O + CO2 <=> H+ + Bicarbonate  (cytoplasm)
   Genes: G_CUJ97778__46__1 [CUJ97778.1] or G_CUK10272__46__1 [CUK10272.1]
Subsystem: Butanoate metabolism

1. Uricase, EC 1.7.3.3
   O2 + 2 H2O + Urate => Hydrogen peroxide + CO2 + Allantoin  (cytoplasm)
   Genes: G_CUJ83384__46__1 [CUJ83384.1]
Subsystem: Nucleotides and nucleic acids

1. Betaine-aldehyde dehydrogenase, EC 1.2.1.8
   Nicotinamide adenine dinucleotide + H2O + Betaine aldehyde => 2 H+ + Glycine betaine + Nicotinamide adenine dinucleotide - reduced  (cytoplasm)
   Genes: G_CUK22332__46__1 [CUK22332.1]
Subsystem: Glycine, serine and threonine metabolism

1. Betaine-aldehyde dehydrogenase, EC 1.2.1.8
   Nicotinamide adenine dinucleotide phosphate + H2O + Betaine aldehyde => 2 H+ + Glycine betaine + Nicotinamide adenine dinucleotide phosphate - reduced  (cytoplasm)
   Genes: G_CUK22332__46__1 [CUK22332.1]
Subsystem: Alternate Carbon and Nitrogen source, Amines and Polyamines Metabolism

1. Cyanide sulfurtransferase, EC 2.8.1.1
   Hydrogen cyanide + Thiosulfate => Thiocyanate + H+ + Sulfite  (cytoplasm)
   Genes: G_CUJ82325__46__1 [CUJ82325.1] or G_CUJ98193__46__1 [CUJ98193.1]
Subsystem: Sulfite metabolism

1. Superoxide dismutase, EC 1.15.1.1
   2 H+ + 2 Superoxide anion => O2 + Hydrogen peroxide  (cytoplasm)
   Genes: G_CUK20061__46__1 [CUK20061.1] or G_CUK20061__46__1 [CUK20061.1] or G_CUJ93555__46__1 [CUJ93555.1] or G_CUK02944__46__1 [CUK02944.1]
2. Catalase, EC 1.11.1.21, 1.11.1.6
   2 Hydrogen peroxide => O2 + 2 H2O  (cytoplasm)
   Genes: G_CUJ92060__46__1 [CUJ92060.1] or G_CUK21399__46__1 [CUK21399.1] or G_CUK21399__46__1 [CUK21399.1] or G_CUK11182__46__1 [CUK11182.1] or G_CUK11182__46__1 [CUK11182.1]
Subsystem: ROS Detoxification

1. Choline dehydrogenase, EC 1.1.1.1
   Nicotinamide adenine dinucleotide + Choline => H+ + Betaine aldehyde + Nicotinamide adenine dinucleotide - reduced  (cytoplasm)
   Genes: G_CUJ99873__46__1 [CUJ99873.1] or G_CUK06682__46__1 [CUK06682.1] or G_CUK10898__46__1 [CUK10898.1]
Subsystem: Other Amino Acid Metabolism

1. Trans-aconitate methyltransferase, EC 2.1.1.144
   S-Adenosyl-L-methionine + Trans-Aconitate => S-Adenosyl-L-homocysteine + E-3-carboxy-2-pentenedioate 6-methyl ester  (cytoplasm)
   Genes: G_CUK04647__46__1 [CUK04647.1]
2. Aconitate isomerase (spontaneous), EC 5.3.3.7
   Trans-Aconitate <=> Cis-Aconitate  (cytoplasm)
   Genes: none (spontaneous)
Subsystem: Alternate Carbon

1. ATP maintenance requirement, EC 3.6.1.5, 3.6.3.34, 3.6.3.20, 3.6.3.53, 3.6.3.8, 3.6.3.32, 3.6.4.12, 3.6.3.48, 3.6.3.40, 3.6.3.9, 3.6.3.23, 3.6.3.22, 3.6.3.54, 3.6.3.1, 3.6.1.8, 3.6.3.29, 3.6.3.17, 3.6.3.50, 3.6.3.39, 3.6.3.19, 3.6.3.4, 3.6.3.35, 3.6.3.16, 3.6.4.4, 3.6.3.37, 3.6.4.8, 3.6.3.31, 3.6.3.6, 3.6.4.5, 3.6.3.52, 3.6.3.2, 3.6.3.14, 3.6.3.51, 3.6.3.25, 3.6.3.38, 3.6.3.33, 3.6.3.43, 3.6.4.10, 3.6.4.13, 3.6.3.3, 3.6.3.10, 3.6.3.24, 3.6.3.44, 3.6.3.15, 3.6.3.5, 3.6.1.3, 3.6.1.15, 3.6.4.2, 3.6.4.3, 3.6.3.42, 3.6.3.11, 3.6.3.28, 3.6.3.30, 3.6.4.1, 3.6.4.11, 3.6.3.47, 3.6.4.6, 3.6.3.36, 3.6.3.21, 3.6.3.12, 3.6.3.18, 3.6.3.26, 3.6.3.27, 3.6.3.7, 3.6.4.9, 3.6.4.7, 3.6.3.46, 3.6.3.41, 3.6.3.49
   ATP + H2O => H+ + ADP + Phosphate  (cytoplasm)
2. Nucleoside-triphosphatase (ATP), EC 3.6.1.5, 3.6.3.34, 3.6.3.20, 3.6.3.53, 3.6.3.8, 3.6.3.32, 3.6.4.12, 3.6.3.48, 3.6.3.40, 3.6.3.9, 3.6.3.23, 3.6.3.22, 3.6.3.54, 3.6.3.1, 3.6.1.8, 3.6.3.29, 3.6.3.17, 3.6.3.50, 3.6.3.39, 3.6.3.19, 3.6.3.4, 3.6.3.35, 3.6.3.16, 3.6.4.4, 3.6.3.37, 3.6.4.8, 3.6.3.31, 3.6.3.6, 3.6.4.5, 3.6.3.52, 3.6.3.2, 3.6.3.14, 3.6.3.51, 3.6.3.25, 3.6.3.38, 3.6.3.33, 3.6.3.43, 3.6.4.10, 3.6.4.13, 3.6.3.3, 3.6.3.10, 3.6.3.24, 3.6.3.44, 3.6.3.15, 3.6.3.5, 3.6.1.3, 3.6.1.15, 3.6.4.2, 3.6.4.3, 3.6.3.42, 3.6.3.11, 3.6.3.28, 3.6.3.30, 3.6.4.1, 3.6.4.11, 3.6.3.47, 3.6.4.6, 3.6.3.36, 3.6.3.21, 3.6.3.12, 3.6.3.18, 3.6.3.26, 3.6.3.27, 3.6.3.7, 3.6.4.9, 3.6.4.7, 3.6.3.46, 3.6.3.41, 3.6.3.49
   ATP + H2O => H+ + ADP + Phosphate  (cytoplasm)
   Genes: G_CUJ82679__46__1 [CUJ82679.1] or G_CUJ85587__46__1 [CUJ85587.1]
Subsystem: Biomass and maintenance functions

1. Selenophosphate synthase, EC 2.7.9.3
   ATP + H2O + Selenide => Phosphate + AMP + Selenophosphate  (cytoplasm)
   Genes: G_CUK15083__46__1 [CUK15083.1]
Subsystem: Selenoamino acid metabolism

1. Hydrogen peroxide reductase (thioredoxin), EC 1.11.1.15, 1.11.1.16
   Hydrogen peroxide + Reduced thioredoxin => Oxidized thioredoxin + 2 H2O  (cytoplasm)
   Genes: (G_CUJ84439__46__1 [CUJ84439.1] and G_CUJ84432__46__1 [CUJ84432.1]) or G_CUJ81825__46__1 [CUJ81825.1] or G_CUK01407__46__1 [CUK01407.1] or G_CUK00750__46__1 [CUK00750.1] or G_CUJ93712__46__1 [CUJ93712.1] or G_CUK00872__46__1 [CUK00872.1]
Subsystem: Cofactor and Prosthetic Group Metabolism

1. Flavodoxin reductase (NADPH)
   2 Flavodoxin semi oxidized + Nicotinamide adenine dinucleotide phosphate - reduced => 2 Flavodoxin reduced + H+ + Nicotinamide adenine dinucleotide phosphate  (cytoplasm)
   Genes: G_CUJ84193__46__1 [CUJ84193.1]
Subsystem: Iron uptake and metabolism

1. 3-oxoadipyl-CoA thiolase, EC 2.3.1.16, 2.3.1.174
   3-Oxoadipyl-CoA + Coenzyme A => Acetyl-CoA + Succinyl-CoA  (cytoplasm)
   Genes: G_CUK12078__46__1 [CUK12078.1] or G_CUK16086__46__1 [CUK16086.1] or G_CUK20018__46__1 [CUK20018.1] or G_CUJ92470__46__1 [CUJ92470.1] or G_CUJ92426__46__1 [CUJ92426.1] or G_CUJ90653__46__1 [CUJ90653.1] or G_CUJ90623__46__1 [CUJ90623.1] or G_CUK22957__46__1 [CUK22957.1] or G_CUJ93572__46__1 [CUJ93572.1]
Subsystem: Benzoate degradation

1. Glutathione peridoxase, EC 1.11.1.9
   2 Reduced glutathione + Hydrogen peroxide => 2 H2O + Oxidized glutathione  (cytoplasm)
   Genes: G_CUK01407__46__1 [CUK01407.1]
Subsystem: Glutathione metabolism

1. Hydroxymethylglutaryl-CoA lyase, EC 4.1.3.4
   Hydroxymethylglutaryl CoA => Acetyl-CoA + Acetoacetate  (cytoplasm)
   Genes: G_CUK09603__46__1 [CUK09603.1]
Subsystem: Terpenoid backbone biosynthesis

1. Acid phosphatase (FMN), EC 3.1.3.102, 3.1.3.2
   H2O + FMN => Phosphate + Riboflavin  (cytoplasm)
   Genes: G_CUJ90339__46__1 [CUJ90339.1]
Subsystem: Riboflavin metabolism